Degradation of aromatic compounds - Geobacillus thermoleovorans KCTC 3570
KEGG pathway gtk01220
Organism: Geobacillus thermoleovorans KCTC 3570 (Prokaryotes > Bacteria > Bacilli > Geobacillus)
Projected from a reference pathway through KEGG orthologs, so not all of it need apply to this organism.
Class: Pathway map

[Homoprotocatechuate degradation, homoprotocatechuate => 2-oxohept-3-enedioate (module M00533, partly present)]
1. 3,4-Dihydroxyphenylacetate => 2-Hydroxy-5-carboxymethylmuconate semialdehyde. Reaction R03303. No gene is listed for this step.
2. 2-Hydroxy-5-carboxymethylmuconate semialdehyde => 5-Carboxymethyl-2-hydroxymuconate. 2-Hydroxy-5-carboxymethylmuconate semialdehyde + NAD+ + H2O <=> 5-Carboxymethyl-2-hydroxymuconate + NADH + H+ (R04418, EC 1.2.1.60). Catalysed by 5-carboxymethyl-2-hydroxymuconic-semialdehyde dehydrogenase: GT3570_14770.
3. 5-Carboxymethyl-2-hydroxymuconate <=> 5-Carboxy-2-oxohept-3-enedioate (R04379, EC 5.3.3.10). Catalysed by 5-carboxymethyl-2-hydroxymuconate isomerase: GT3570_14775.
4. 5-Carboxy-2-oxohept-3-enedioate => 2-Hydroxyhepta-2,4-dienedioate. 5-Carboxy-2-oxohept-3-enedioate <=> 2-Hydroxyhepta-2,4-dienedioate + CO2 (R04380, EC 4.1.1.68). Catalysed by 5-oxopent-3-ene-1,2,5-tricarboxylate decarboxylase / 2-hydroxyhepta-2,4-diene-1,7-dioate isomerase: GT3570_14780, GT3570_14785.
5. 2-Hydroxyhepta-2,4-dienedioate => 2-Oxohept-3-enedioate. 2-Oxohept-3-enedioate <=> 2-Hydroxyhepta-2,4-dienedioate (R04134, EC 5.3.3.-). Catalysed by 5-oxopent-3-ene-1,2,5-tricarboxylate decarboxylase / 2-hydroxyhepta-2,4-diene-1,7-dioate isomerase: GT3570_14780, GT3570_14785.

[Further reactions]
- 2-Hydroxymuconate <=> gamma-Oxalocrotonate (R03966, EC 5.3.2.6). Catalysed by 4-oxalocrotonate tautomerase: GT3570_16740.
- 2-Hydroxy-5-methyl-cis,cis-muconate <=> 2-Oxo-5-methyl-cis-muconate (R05389, EC 5.3.2.6). Catalysed by 4-oxalocrotonate tautomerase: GT3570_16740.
- 4-Hydroxyphenylacetate => 3,4-Dihydroxyphenylacetate. 4-Hydroxyphenylacetate + Oxygen + NADH + H+ <=> 3,4-Dihydroxyphenylacetate + NAD+ + H2O (R02698, EC 1.14.14.9). Catalysed by 4-hydroxyphenylacetate 3-monooxygenase: GT3570_10150, GT3570_14800.
- 1-Hydroxymethylnaphthalene => 1-Naphthaldehyde. 1-Hydroxymethylnaphthalene + NAD+ <=> 1-Naphthaldehyde + NADH + H+ (R06917, EC 1.1.1.1). Catalysed by S-(hydroxymethyl)glutathione dehydrogenase / alcohol dehydrogenase: GT3570_13570; alcohol dehydrogenase, propanol-preferring: GT3570_03505.
- (2-Naphthyl)methanol => 2-Naphthaldehyde. (2-Naphthyl)methanol + NAD+ <=> 2-Naphthaldehyde + NADH + H+ (R06927, EC 1.1.1.1). Catalysed by S-(hydroxymethyl)glutathione dehydrogenase / alcohol dehydrogenase: GT3570_13570; alcohol dehydrogenase, propanol-preferring: GT3570_03505.
